One subsystem of Lactobacillus coryniformis subsp. torquens DSM 20004 = KCTC 3535 (Tjmoutinho/Lactobacillus), a genome-scale metabolic model of Loigolactobacillus coryniformis subsp. torquens DSM 20004 = KCTC 3535: 3 reactions and 3 genes.
The model file names no subsystems; reactions are grouped by the subsystem or pathway that their identifiers have in BiGG, VMH, KEGG or MetaCyc, so a group may be only a fragment of its pathway.

- L-Glutamate ⇌ D-Glutamate in the cytosol. glutamate racemase (EC 5.1.1.3), encoded by 1423822_._7_._peg_._2142 or 1423822_._7_._peg_._2212.
- ATP + D-Glutamate + UDP-N-acetylmuramoyl-L-alanine → ADP + Phosphate + H+ + UDP-N-acetylmuramoyl-L-alanyl-D-glutamate in the cytosol. UDP-N-acetylmuramoyl-L-alanine:D-glutamate ligase(ADP-forming) (EC 6.3.2.9), encoded by 1423822_._7_._peg_._2224.
- ATP + L-Alanine + UDP-MurNAc → ADP + Phosphate + H+ + UDP-N-acetylmuramoyl-L-alanine in the cytosol. UDP-N-acetylmuramate:L-alanine ligase (ADP-forming) (EC 6.3.2.8), no gene assigned.

Genes: 1423822_._7_._peg_._2224, 1423822_._7_._peg_._2142, 1423822_._7_._peg_._2212

Subsystem: D-Glutamine and D-glutamate metabolism